heterolactic fermentation in an organism or community that the file does not name
Subsystem of bin_140 (David-Lee86/min-com-choc), a genome-scale metabolic model of an organism or community that the file does not name. It holds 18 reactions and 30 genes.

1. (R)-Lactate:NAD+ oxidoreductase (DLACTDEHYDROGNAD-RXN)
   (R)-lactate + NAD+ ⇌ pyruvate + NADH + H+  (cytosol)
   Genes: (bin_140_contig18_797_1342_-) or (bin_140_contig78_374_613_+) or (bin_140_contig78_68_202_+) or (bin_140_contig64_2387_3385_-) or (bin_140_contig89_5683_6081_+) or (bin_140_contig18_1272_1796_-)

2. (S)-Lactate:NAD+ oxidoreductase (L-LACTATE-DEHYDROGENASE-RXN)
   (S)-lactate + NAD+ ⇌ pyruvate + NADH + H+  (cytosol)
   Genes: (bin_140_contig10_16822_17463_+) or (bin_140_contig10_16523_16801_+)

3. ATP:D-fructose 6-phosphotransferase (FRUCTOKINASE-RXN)
   β-D-fructofuranose + ATP → H+ + β-D-fructofuranose 6-phosphate + ADP  (cytosol)
   Genes: bin_140_contig71_71150_72046_-

4. beta-D-Glucose 6-phosphate ketol-isomerase (PGLUCISOM-RXN)
   α-D-glucose 6-phosphate ⇌ β-D-fructofuranose 6-phosphate  (cytosol)
   Genes: (bin_140_contig70_28655_29176_-) or (bin_140_contig55_3492_4838_-) or (bin_140_contig70_27831_28532_-)

5. Ethanol:NAD+ oxidoreductase (ALCOHOL-DEHYDROG-RXN)
   ethanol + NAD+ ⇌ acetaldehyde + NADH + H+  (cytosol)
   Genes: (bin_140_contig66_4747_5205_+) or (bin_140_contig33_2_826_+) or (bin_140_contig33_841_1752_+) or (bin_140_contig71_17578_18489_-) or (bin_140_contig66_5567_5758_+) or (bin_140_contig35_3_242_-) or (bin_140_contig66_5196_5525_+)

6. acetaldehyde:NAD+ oxidoreductase (CoA-acetylating) (ACETALD-DEHYDROG-RXN)
   acetaldehyde + CoA + NAD+ ⇌ acetyl-CoA + NADH + H+  (cytosol)
   Genes: (bin_140_contig33_2_826_+) or (bin_140_contig35_3_242_-) or (bin_140_contig33_841_1752_+)

7. Acetyl-CoA:orthophosphate acetyltransferase (PHOSACETYLTRANS-RXN)
   phosphate + acetyl-CoA ⇌ acetyl phosphate + CoA  (cytosol)
   Genes: bin_140_contig35_589_1563_-

8. 2-Phospho-D-glycerate hydro-lyase (2PGADEHYDRAT-RXN)
   2-phospho-D-glycerate ⇌ phosphoenolpyruvate + H2O  (cytosol)
   Genes: (bin_140_contig74_61464_62132_+) or (bin_140_contig74_61016_61462_+) or (bin_140_contig74_60738_60977_+)

9. ATP:pyruvate O2-phosphotransferase (PEPDEPHOS-RXN)
   H+ + phosphoenolpyruvate + ADP → pyruvate + ATP  (cytosol)

10. 2-Phospho-D-glycerate 2,3-phosphomutase (RXN-15513)
   2-phospho-D-glycerate ⇌ 3-phospho-D-glycerate  (cytosol)
   Genes: (bin_140_contig68_120214_120876_+) or (bin_140_contig71_23343_24038_-)

11. ATP:3-phospho-D-glycerate 1-phosphotransferase (PHOSGLYPHOS-RXN)
   3-phospho-D-glycerate + ATP ⇌ 3-phospho-D-glyceroyl phosphate + ADP  (cytosol)
   Genes: bin_140_contig74_58531_59733_+

12. D-Glyceraldehyde-3-phosphate:NAD+ oxidoreductase(phosphorylating) (GAPOXNPHOSPHN-RXN)
   D-glyceraldehyde 3-phosphate + phosphate + NAD+ ⇌ H+ + 3-phospho-D-glyceroyl phosphate + NADH  (cytosol)
   Genes: bin_140_contig74_57372_58394_+

13. ATP:D-glucose 6-phosphotransferase (GLUCOKIN-RXN)
   D-glucopyranose + ATP → D-glucopyranose 6-phosphate + ADP + H+  (cytosol)

14. D-Glucose-6-phosphate:NADP+ 1-oxoreductase (GLU6PDEHYDROG-RXN)
   D-glucopyranose 6-phosphate + NADP+ → 6-phospho D-glucono-1,5-lactone + NADPH + H+  (cytosol)
   Genes: bin_140_contig68_49918_51378_-

15. 6-Phospho-D-glucono-1,5-lactone lactonohydrolase (6PGLUCONOLACT-RXN)
   6-phospho D-glucono-1,5-lactone + H2O → H+ + D-gluconate 6-phosphate  (cytosol)
   Genes: bin_140_contig24_2049_2951_+

16. phosphogluconate dehydrogenase [NAD(P)+-dependent, decarboxylating] (6PGLUCONDEHYDROG-RXN)
   D-gluconate 6-phosphate + NAD(P)+ → D-ribulose 5-phosphate + CO2 + NAD(P)H  (cytosol)

17. D-Ribulose-5-phosphate 3-epimerase (RIBULP3EPIM-RXN)
   D-ribulose 5-phosphate ⇌ D-xylulose 5-phosphate  (cytosol)

18. D-Xylulose 5-phosphate D-glyceraldehyde-3-phosphate-lyase (PHOSPHOKETOLASE-RXN)
   phosphate + D-xylulose 5-phosphate → H2O + D-glyceraldehyde 3-phosphate + acetyl phosphate  (cytosol)
   Genes: bin_140_contig71_61897_64446_-

Genes: bin_140_contig18_797_1342_-, bin_140_contig78_374_613_+, bin_140_contig78_68_202_+, bin_140_contig64_2387_3385_-, bin_140_contig89_5683_6081_+, bin_140_contig18_1272_1796_-, bin_140_contig33_2_826_+, bin_140_contig35_3_242_-, bin_140_contig33_841_1752_+, bin_140_contig71_71150_72046_-, bin_140_contig70_28655_29176_-, bin_140_contig55_3492_4838_-, bin_140_contig70_27831_28532_-, bin_140_contig66_4747_5205_+, bin_140_contig71_17578_18489_-, bin_140_contig66_5567_5758_+, bin_140_contig66_5196_5525_+, bin_140_contig71_61897_64446_-, bin_140_contig74_61464_62132_+, bin_140_contig74_61016_61462_+, bin_140_contig74_60738_60977_+, bin_140_contig74_58531_59733_+, bin_140_contig10_16822_17463_+, bin_140_contig10_16523_16801_+, bin_140_contig68_120214_120876_+, bin_140_contig71_23343_24038_-, bin_140_contig24_2049_2951_+, bin_140_contig74_57372_58394_+, bin_140_contig35_589_1563_-, bin_140_contig68_49918_51378_-